# 2-Oxocarboxylic acid metabolism - Pedobacter terrestris AW1-32
KEGG pathway peda01210
Organism: Pedobacter terrestris AW1-32
The steps and any description are KEGG's general ones. This genome's genes are matched to them by orthology.
Only part of this genome's gene assignments is listed here.
Class: Pathway map

Reactions:
* N-Acetyl-L-glutamate => N-Acetyl-L-glutamate 5-phosphate. ATP + N-Acetyl-L-glutamate <=> ADP + N-Acetyl-L-glutamate 5-phosphate (R02649, EC 2.7.2.8). Catalysed by acetylglutamate kinase: argB (ACJVDH_18235).
* N-Acetyl-L-glutamate 5-phosphate => N-Acetyl-L-glutamate 5-semialdehyde. N-Acetyl-L-glutamate 5-semialdehyde + Orthophosphate + NADP+ <=> N-Acetyl-L-glutamate 5-phosphate + NADPH + H+ (R03443, EC 1.2.1.38). Catalysed by N-acetyl-gamma-glutamyl-phosphate reductase: argC (ACJVDH_18255).
* 2-Oxoglutarate => Succinyl-CoA. 2-Oxoglutarate + CoA + NAD+ <=> Succinyl-CoA + CO2 + NADH + H+ (R08549, EC 1.2.1.105). Catalysed by dihydrolipoyl dehydrogenase: lpdA (ACJVDH_12285), lpdA (ACJVDH_17625); 2-oxoglutarate dehydrogenase E2 component (dihydrolipoamide succinyltransferase): odhB (ACJVDH_01920).
* 2-Oxoadipate => Glutaryl-CoA. 2-Oxoadipate + CoA + NAD+ <=> Glutaryl-CoA + CO2 + NADH + H+ (R01933, EC 1.2.1.-). Catalysed by dihydrolipoyl dehydrogenase: lpdA; 2-oxoglutarate dehydrogenase E2 component (dihydrolipoamide succinyltransferase): odhB.
* Pyruvate => Acetyl-CoA. Pyruvate + CoA + NAD+ <=> Acetyl-CoA + CO2 + NADH + H+ (R00209, EC 1.2.1.104). Catalysed by dihydrolipoyl dehydrogenase: lpdA.
* 3-Methyl-2-oxobutanoic acid => 2-Methylpropanoyl-CoA. 3-Methyl-2-oxobutanoic acid + CoA + NAD+ <=> 2-Methylpropanoyl-CoA + CO2 + NADH + H+ (R01210, EC 1.2.1.25). Catalysed by dihydrolipoyl dehydrogenase: lpdA.
* (S)-3-Methyl-2-oxopentanoic acid => (S)-2-Methylbutanoyl-CoA. (S)-3-Methyl-2-oxopentanoic acid + CoA + NAD+ <=> (S)-2-Methylbutanoyl-CoA + CO2 + NADH + H+ (R03171, EC 1.2.1.25). Catalysed by dihydrolipoyl dehydrogenase: lpdA.
* 4-Methyl-2-oxopentanoate => 3-Methylbutanoyl-CoA. 4-Methyl-2-oxopentanoate + CoA + NAD+ <=> 3-Methylbutanoyl-CoA + CO2 + NADH + H+ (R01651, EC 1.2.1.25). Catalysed by dihydrolipoyl dehydrogenase: lpdA.
